DNA replication - Acidovorax carolinensis P4
KEGG pathway acip03030
Organism: Acidovorax carolinensis P4 (Prokaryotes > Bacteria > Betaproteobacteria > Acidovorax)
The steps and any description are KEGG's general ones. This genome's genes are matched to them by orthology.
Only part of this genome's gene assignments is listed here.
Class: Genetic Information Processing > Replication and repair

A complex network of interacting proteins and enzymes is required for DNA replication. Generally, DNA replication follows a multistep enzymatic pathway. At the DNA replication fork, a DNA helicase (DnaB or MCM complex) precedes the DNA synthetic machinery and unwinds the duplex parental DNA in cooperation with the SSB or RPA. On the leading strand, replication occurs continuously in a 5 to 3 direction, whereas on the lagging strand, DNA replication occurs discontinuously by synthesis and joining of short Okazaki fragments. In prokaryotes, the leading strand replication apparatus consists of a DNA polymerase (pol III core), a sliding clamp (beta), and a clamp loader (gamma delta complex). The DNA primase (DnaG) is needed to form RNA primers. Normally, during replication of the lagging-strand DNA template, an RNA primer is removed either by an RNase H or by the 5 to 3 exonuclease activity of DNA pol I, and the DNA ligase joins the Okazaki fragments. In eukaryotes, three DNA polymerases (alpha, delta, and epsilon) have been identified. DNA primase forms a permanent complex with DNA polymerase alpha. PCNA and RFC function as a clamp and a clamp loader. FEN 1 and RNase H1 remove the RNA from the Okazaki fragments and DNA ligase I joins the DNA.

## Genes
* ligA (CBP36_09225): DNA ligase (NAD(+)) LigA [K01972; EC 6.5.1.2]
* CBP36_19740: hypothetical protein [K02316; EC 2.7.7.101]
* CBP36_21590: DNA primase [K02316; EC 2.7.7.101]
* CBP36_14570: DNA polymerase I [K02335; EC 2.7.7.7]
* CBP36_08860: DNA polymerase III subunit alpha [K02337; EC 2.7.7.7]
* CBP36_00010: DNA polymerase III subunit beta [K02338; EC 2.7.7.7]
* CBP36_09050: DNA polymerase III subunit chi [K02339; EC 2.7.7.7]
* CBP36_17840: DNA polymerase III subunit delta [K02340; EC 2.7.7.7]
* CBP36_10925: DNA polymerase III subunit delta' [K02341; EC 2.7.7.7]
* CBP36_00090: DNA polymerase III subunit epsilon [K02342; EC 2.7.7.7]
* CBP36_10090: DNA polymerase III subunit epsilon [K02342; EC 2.7.7.7]
* CBP36_16170: DNA polymerase III subunit epsilon [K02342; EC 2.7.7.7]
* CBP36_12745: DNA polymerase III subunit gamma/tau [K02343; EC 2.7.7.7]
* CBP36_21965: single-stranded DNA-binding protein [K03111]
